E. coli iJR904 (bioasp/meneco-pp): Nucleotide Salvage Pathway
Organism: an organism or community that the file does not name
82 reactions.
The model file names no subsystems; reactions are grouped by the subsystem or pathway that their identifiers have in BiGG, VMH, KEGG or MetaCyc, so a group may be only a fragment of its pathway.

1. 2',3'-cyclic-nucleotide phosphodiesterase (CMP) (periplasm), EC 3.1.4.16
   2',3'-Cyclic CMP + H2O -> 3 CMP C9H12N3O8P + H+  (periplasm)

2. 3'-nucleotidase (CMP) (periplasm), EC 3.1.3.6
   3 CMP C9H12N3O8P + H2O -> Phosphate + Cytidine  (periplasm)

3. 3'-nucleotidase (UMP) (periplasm), EC 3.1.3.6
   3 UMP C9H11N2O9P + H2O -> Phosphate + Uridine  (periplasm)

4. Adenylate kinase, EC 2.7.4.3
   AMP C10H12N5O7P + ATP C10H12N5O13P3 <-> 2 ADP C10H12N5O10P2  (cytosol)

5. Adentylate kinase (GTP), EC 2.7.4.10, 2.7.4.4
   AMP C10H12N5O7P + GTP C10H12N5O14P3 <-> ADP C10H12N5O10P2 + GDP C10H12N5O11P2  (cytosol)

6. ADPribose diphosphatase, EC 3.6.1.13
   ADPribose C15H21N5O14P2 + H2O -> 2 H+ + Alpha-D-Ribose 5-phosphate + AMP C10H12N5O7P  (cytosol)

7. AMP nucleosidase, EC 3.2.2.4
   AMP C10H12N5O7P + H2O -> Alpha-D-Ribose 5-phosphate + Adenine  (cytosol)

8. Adenine deaminase, EC 3.5.4.2
   Adenine + H2O + H+ -> Hypoxanthine + Ammonium  (cytosol)

9. Hypoxanthine dehydrogenase, EC 1.17.1.4
   H2O + Hypoxanthine + NAD+ -> H+ + Xanthine + NADH  (cytosol)

10. Purine-nucleoside phosphorylase (Xanthosine), EC 2.4.2.-, 2.4.2.1
   Phosphate + Xanthosine <-> Alpha-D-Ribose 1-phosphate + Xanthine  (cytosol)

11. Purine-nucleoside phosphorylase (Adenosine), EC 2.4.2.1
   Adenosine + Phosphate <-> Alpha-D-Ribose 1-phosphate + Adenine  (cytosol)

12. Adenine phosphoribosyltransferase, EC 2.4.2.7, 2.4.2.8
   Adenine + 5-Phospho-alpha-D-ribose 1-diphosphate -> Diphosphate + AMP C10H12N5O7P  (cytosol)

13. Purine-nucleoside phosphorylase (Guanosine), EC 2.4.2.1, 2.4.2.15
   Guanosine + Phosphate <-> Alpha-D-Ribose 1-phosphate + Guanine  (cytosol)

14. Guanine deaminase, EC 3.5.4.3
   Guanine + H2O + H+ -> Xanthine + Ammonium  (cytosol)

15. Guanine phosphoribosyltransferase, EC 2.4.2.22, 2.4.2.7, 2.4.2.8
   Guanine + 5-Phospho-alpha-D-ribose 1-diphosphate -> GMP C10H12N5O8P + Diphosphate  (cytosol)

16. 5'-nucleotidase (GMP), EC 3.1.3.5
   GMP C10H12N5O8P + H2O -> Guanosine + Phosphate  (cytosol)

17. Purine-nucleoside phosphorylase (Inosine), EC 2.4.2.1, 2.4.2.15
   Inosine + Phosphate <-> Hypoxanthine + Alpha-D-Ribose 1-phosphate  (cytosol)

18. Purine-nucleoside phosphorylase (Deoxyinosine), EC 2.4.2.1, 2.4.2.4
   Deoxyinosine + Phosphate <-> Hypoxanthine + 2-Deoxy-D-ribose 1-phosphate  (cytosol)

19. Pyrimidine-nucleoside phosphorylase (uracil), EC 2.4.2.2, 2.4.2.3
   Phosphate + Uridine <-> Alpha-D-Ribose 1-phosphate + Uracil  (cytosol)

20. Ap4A hydrolase, EC 3.6.1.41
   P1,P4-Bis(5'-adenosyl) tetraphosphate + H2O -> 2 ADP C10H12N5O10P2 + 2 H+  (cytosol)

21. Ap5A hydrolase, EC 3.6.1.61
   P1,P5-Bis(5'-adenosyl) pentaphosphate + H2O -> ATP C10H12N5O13P3 + ADP C10H12N5O10P2 + 2 H+  (cytosol)

22. ATP amine hydrolysis (spontaneous), EC 3.5.4.17, 3.5.4.18
   ATP C10H12N5O13P3 + H2O + H+ -> ITP C10H11N4O14P3 + Ammonium  (cytosol)

23. Nucleoside-triphosphatase (ITP), EC 3.6.1, 3.6.1.5
   H2O + ITP C10H11N4O14P3 -> H+ + Phosphate + IDP C10H11N4O11P2  (cytosol)

24. Nucleoside triphosphate pyrophosphorylase (itp), EC 3.6.1.-, 3.6.1.8, 3.6.1.9
   H2O + ITP C10H11N4O14P3 -> IMP C10H11N4O8P + H+ + Diphosphate  (cytosol)

25. 5'-nucleotidase (IMP), EC 3.1.3.5, 3.1.3.99
   H2O + IMP C10H11N4O8P -> Inosine + Phosphate  (cytosol)

26. Inosine hydrolase, EC 3.2.2.1, 3.2.2.2, 3.2.2.8
   H2O + Inosine -> Hypoxanthine + rib-D  (cytosol)

27. Insosine kinase, EC 2.7.1.73
   ATP C10H12N5O13P3 + Inosine -> IMP C10H11N4O8P + ADP C10H12N5O10P2 + H+  (cytosol)

28. Cytosine deaminase, EC 3.5.4.1
   Cytosine + H2O + H+ -> Ammonium + Uracil  (cytosol)

29. Gp4G hydrolase
   P1,P4-Bis(5'-guanosyl) tetraphosphate + H2O -> 2 H+ + 2 GDP C10H12N5O11P2  (cytosol)

30. GTP amine hydrolysis (spontaneous)
   GTP C10H12N5O14P3 + H2O + H+ -> XTP + Ammonium  (cytosol)

31. Nucleoside-triphosphatase (XTP), EC 3.6.1
   H2O + XTP -> XDP + H+ + Phosphate  (cytosol)

32. Nucleoside triphosphate pyrophosphorylase (xtp), EC 3.6.1.-, 3.6.1.66
   H2O + XTP -> H+ + Diphosphate + Xanthosine 5'-phosphate  (cytosol)

33. 5'-nucleotidase (IMP), EC 3.1.3.5, 3.1.3.99
   H2O + IMP C10H11N4O8P -> Inosine + Phosphate  (periplasm)

34. 5'-nucleotidase (dIMP) (periplasm)
   DIMP C10H12N4O7P + H2O -> Phosphate + Deoxyinosine  (periplasm)

35. 5'-nucleotidase (dUMP), EC 3.1.3.5, 3.1.3.89
   DUMP C9H11N2O8P + H2O -> Phosphate + Deoxyuridine  (periplasm)

36. 5'-nucleotidase (UMP), EC 3.1.3.5
   H2O + UMP C9H11N2O9P -> Phosphate + Uridine  (periplasm)

37. 5'-nucleotidase (dCMP), EC 3.1.3.5, 3.1.3.89
   DCMP C9H12N3O7P + H2O -> Phosphate + Deoxycytidine  (periplasm)

38. 5'-nucleotidase (CMP), EC 3.1.3.5, 3.1.3.91
   CMP C9H12N3O8P + H2O -> Phosphate + Cytidine  (periplasm)

39. 5'-nucleotidase (dAMP), EC 3.1.3.5, 3.1.3.89
   DAMP C10H12N5O6P + H2O -> Phosphate + dad-2  (periplasm)

40. 5'-nucleotidase (dGMP), EC 3.1.3.5, 3.1.3.89
   DGMP C10H12N5O7P + H2O -> Phosphate + Deoxyguanosine  (periplasm)

41. 5'-nucleotidase (GMP), EC 3.1.3.5
   GMP C10H12N5O8P + H2O -> Guanosine + Phosphate  (periplasm)

42. Nucleoside-triphosphatase (GTP), EC 3.6.1.15, 3.6.1.5, 3.6.5.1
   GTP C10H12N5O14P3 + H2O -> H+ + Phosphate + GDP C10H12N5O11P2  (cytosol)

43. Nucleoside triphosphate pyrophosphorylase (gtp), EC 3.6.1.-, 3.6.1.8, 3.6.1.9
   GTP C10H12N5O14P3 + H2O -> H+ + GMP C10H12N5O8P + Diphosphate  (cytosol)

44. Nucleoside triphosphate pyrophosphorylase (dctp), EC 3.6.1.12, 3.6.1.65, 3.6.1.9
   DCTP C9H12N3O13P3 + H2O -> H+ + Diphosphate + DCMP C9H12N3O7P  (cytosol)

45. Cytidylate kinase (dCMP), EC 2.7.4.13, 2.7.4.14, 2.7.4.25
   ATP C10H12N5O13P3 + DCMP C9H12N3O7P <-> ADP C10H12N5O10P2 + DCDP C9H12N3O10P2  (cytosol)

46. Nucleoside triphosphate pyrophosphorylase (atp), EC 3.6.1.8, 3.6.1.9
   ATP C10H12N5O13P3 + H2O -> H+ + Diphosphate + AMP C10H12N5O7P  (cytosol)

47. Nucleoside triphosphate pyrophosphorylase (utp), EC 3.6.1.8, 3.6.1.9
   H2O + UTP C9H11N2O15P3 -> H+ + UMP C9H11N2O9P + Diphosphate  (cytosol)

48. Nucleoside triphosphate tripolyhydrolase
   GTP C10H12N5O14P3 + H2O -> Guanosine + Inorganic triphosphate  (cytosol)

49. 3',5'-cyclic-nucleotide phosphodiesterase, EC 3.1.4.17, 3.1.4.53
   CAMP C10H11N5O6P + H2O -> H+ + AMP C10H12N5O7P  (cytosol)

50. Ribonucleoside-diphosphate reductase (ADP), EC 1.17.4.1
   ADP C10H12N5O10P2 + Reduced thioredoxin -> H2O + Oxidized thioredoxin + DADP C10H12N5O9P2  (cytosol)

51. Deoxyadenylate kinase, EC 2.7.4.11, 2.7.4.13, 2.7.4.3
   ATP C10H12N5O13P3 + DAMP C10H12N5O6P <-> ADP C10H12N5O10P2 + DADP C10H12N5O9P2  (cytosol)

52. Nucleoside-diphosphate kinase (ATP:dADP), EC 2.7.4.6
   ATP C10H12N5O13P3 + DADP C10H12N5O9P2 <-> ADP C10H12N5O10P2 + DATP C10H12N5O12P3  (cytosol)

53. DATP amine hydrolysis (spontaneous)
   DATP C10H12N5O12P3 + H2O + H+ -> DITP(4-) + Ammonium  (cytosol)

54. Nucleoside-triphosphatase (dITP)
   DITP(4-) + H2O -> DIDP; 2'-deoxyinosine-5'-diphosphate(3-) + H+ + Phosphate  (cytosol)

55. Nucleoside triphosphate pyrophosphorylase (ditp), EC 3.6.1.-, 3.6.1.66
   DITP(4-) + H2O -> H+ + DIMP C10H12N4O7P + Diphosphate  (cytosol)

56. Nucleoside triphosphate pyrophosphorylase (datp), EC 3.6.1.19, 3.6.1.9
   DATP C10H12N5O12P3 + H2O -> H+ + DAMP C10H12N5O6P + Diphosphate  (cytosol)

57. 5'-nucleotidase (dAMP), EC 3.1.3.5, 3.1.3.89
   DAMP C10H12N5O6P + H2O -> Phosphate + dad-2  (cytosol)

58. Deoxyadenosine deaminase, EC 3.5.4.4
   dad-2 + H2O + H+ -> Deoxyinosine + Ammonium  (cytosol)

59. Ribonucleoside-diphosphate reductase (GDP), EC 1.17.4.1
   GDP C10H12N5O11P2 + Reduced thioredoxin -> H2O + DGDP C10H12N5O10P2 + Oxidized thioredoxin  (cytosol)

60. Deoxyguanylate kinase (dGMP:ATP), EC 2.7.4.12, 2.7.4.13, 2.7.4.8
   ATP C10H12N5O13P3 + DGMP C10H12N5O7P <-> ADP C10H12N5O10P2 + DGDP C10H12N5O10P2  (cytosol)

61. Nucleoside-diphosphate kinase (ATP:dGDP), EC 2.7.4.6
   ATP C10H12N5O13P3 + DGDP C10H12N5O10P2 <-> ADP C10H12N5O10P2 + DGTP C10H12N5O13P3  (cytosol)

62. Nucleoside triphosphate pyrophosphorylase (dgtp), EC 3.6.1.-, 3.6.1.19, 3.6.1.9
   DGTP C10H12N5O13P3 + H2O -> DGMP C10H12N5O7P + H+ + Diphosphate  (cytosol)

63. 5'-nucleotidase (dGMP), EC 3.1.3.5, 3.1.3.89
   DGMP C10H12N5O7P + H2O -> Deoxyguanosine + Phosphate  (cytosol)

64. Nucleoside triphosphate tripolyhydrolase, EC 3.1.5.1
   DGTP C10H12N5O13P3 + H2O -> Deoxyguanosine + Inorganic triphosphate  (cytosol)

65. Ribonucleoside-diphosphate reductase (GDP) (glutaredoxin)
   GDP C10H12N5O11P2 + Glutaredoxin (reduced) -> H2O + DGDP C10H12N5O10P2 + Glutaredoxin (oxidized)  (cytosol)

66. Ribonucleoside-diphosphate reductase (UDP), EC 1.17.4.1
   Reduced thioredoxin + UDP C9H11N2O12P2 -> H2O + Oxidized thioredoxin + DUDP C9H11N2O11P2  (cytosol)

67. Nucleoside-diphosphate kinase (ATP:dUDP), EC 2.7.4.6
   ATP C10H12N5O13P3 + DUDP C9H11N2O11P2 <-> ADP C10H12N5O10P2 + DUTP C9H11N2O14P3  (cytosol)

68. Ribonucleoside-diphosphate reductase (UDP) (glutaredoxin)
   Glutaredoxin (reduced) + UDP C9H11N2O12P2 -> H2O + Glutaredoxin (oxidized) + DUDP C9H11N2O11P2  (cytosol)

69. Ribonucleoside-triphosphate reductase (ATP) (flavodoxin)
   ATP C10H12N5O13P3 + Flavodoxin (reduced) - obsolete -> Flavodoxin (oxidized) - obsolete + H2O + DATP C10H12N5O12P3  (cytosol)

70. Ribonucleoside-triphosphate reductase (GTP) (flavodoxin)
   Flavodoxin (reduced) - obsolete + GTP C10H12N5O14P3 -> Flavodoxin (oxidized) - obsolete + H2O + DGTP C10H12N5O13P3  (cytosol)

71. Xanthosine hydrolase, EC 3.2.2.1
   H2O + Xanthosine -> Xanthine + rib-D  (cytosol)

72. Cytidine kinase (GTP), EC 2.7.1.213, 2.7.1.48
   Cytidine + GTP C10H12N5O14P3 -> H+ + CMP C9H12N3O8P + GDP C10H12N5O11P2  (cytosol)

73. 5'-nucleotidase (CMP), EC 3.1.3.5, 3.1.3.91
   CMP C9H12N3O8P + H2O -> Phosphate + Cytidine  (cytosol)

74. DTMP kinase, EC 2.7.4.12, 2.7.4.13, 2.7.4.9
   ATP C10H12N5O13P3 + DTMP C10H13N2O8P <-> ADP C10H12N5O10P2 + DTDP C10H13N2O11P2  (cytosol)

75. Deoxyuridine kinase (ATP:Deoxyuridine), EC 2.7.1.145, 2.7.1.21
   ATP C10H12N5O13P3 + Deoxyuridine -> DUMP C9H11N2O8P + ADP C10H12N5O10P2 + H+  (cytosol)

76. 5'-nucleotidase (dUMP), EC 3.1.3.5, 3.1.3.89
   DUMP C9H11N2O8P + H2O -> Phosphate + Deoxyuridine  (cytosol)

77. Thymidylate synthase, EC 2.1.1.45
   DUMP C9H11N2O8P + 5,10-Methylenetetrahydrofolate -> 7,8-Dihydrofolate + DTMP C10H13N2O8P  (cytosol)

78. 5'-nucleotidase (dTMP), EC 3.1.3.35, 3.1.3.5, 3.1.3.89
   DTMP C10H13N2O8P + H2O -> Thymidine C10H14N2O5 + Phosphate  (cytosol)

79. Thymidine kinase (ATP:thymidine), EC 2.7.1.145, 2.7.1.21
   ATP C10H12N5O13P3 + Thymidine C10H14N2O5 -> ADP C10H12N5O10P2 + H+ + DTMP C10H13N2O8P  (cytosol)

80. Nucleoside-diphosphate kinase (ATP:CDP), EC 2.7.4.6
   ATP C10H12N5O13P3 + CDP C9H12N3O11P2 <-> ADP C10H12N5O10P2 + CTP C9H12N3O14P3  (cytosol)

81. Nucleoside-triphosphatase (CTP), EC 3.6.1.15, 3.6.1.5
   CTP C9H12N3O14P3 + H2O -> H+ + Phosphate + CDP C9H12N3O11P2  (cytosol)

82. Ribonucleoside-diphosphate reductase (CDP) (glutaredoxin)
   CDP C9H12N3O11P2 + Glutaredoxin (reduced) -> DCDP C9H12N3O10P2 + H2O + Glutaredoxin (oxidized)  (cytosol)